One subsystem of blankName (saracardoso/Metabolic_Models), a genome-scale metabolic model of Homo sapiens: 112 reactions and 8 genes.

1. MAR00161, EC 2.3.1.7
   CoA + O-butanoylcarnitine <-> butyryl-CoA + L-carnitine  (mitochondria)
   Genes: CRAT or CPT2
   Evidence: PMID 12133002, 4475632, 5810070

2. MAR00160
   L-carnitine [cytosol] + O-butanoylcarnitine [mitochondria] <-> L-carnitine [mitochondria] + O-butanoylcarnitine [cytosol]
   Genes: SLC25A20
   Evidence: PMID 14598172, 18406340, 6361812, 8132483, 1735445, 1988962, 2351134, 2355017, 7892212

3. MAR00162
   L-carnitine [mitochondria] + L-octanoylcarnitine [cytosol] <-> L-carnitine [cytosol] + L-octanoylcarnitine [mitochondria]
   Genes: SLC25A20
   Evidence: PMID 14598172, 18406340, 6361812, 8132483, 1735445, 1988962, 2351134, 2355017, 7892212

4. MAR02596
   L-carnitine [cytosol] + O-propanoylcarnitine [mitochondria] <-> L-carnitine [mitochondria] + O-propanoylcarnitine [cytosol]
   Genes: SLC25A20 or SLC25A29
   Evidence: PMID 14598172, 18406340, 6361812, 8132483, 1735445, 1988962, 2351134, 2355017, 7892212

5. MAR00163, EC 2.3.1.137
   CoA + L-octanoylcarnitine <-> L-carnitine + octanoyl-CoA  (mitochondria)
   Genes: CROT
   Evidence: PMID 1735445, 1988962, 2355017, 6361812, 7892212
   KEGG R03779; MetaNetX MNXR108416, MNXR96425

6. MAR02592
   L-carnitine [mitochondria] + O-acetylcarnitine [cytosol] -> L-carnitine [cytosol] + O-acetylcarnitine [mitochondria]
   Genes: SLC25A20 or SLC25A29
   Evidence: PMID 14598172, 18406340, 6361812, 8132483, 1735445, 1988962, 2351134, 2355017, 7892212
   MetaNetX MNXR96898

7. MAR02603
   dodecanoylcarnitine [mitochondria] + L-carnitine [cytosol] <-> dodecanoylcarnitine [cytosol] + L-carnitine [mitochondria]
   Genes: SLC22A9 or SLC22A1 or SLC25A20 or SLC25A29 or SLC22A4

8. MAR02593, EC 2.3.1.7
   CoA + O-acetylcarnitine <-> acetyl-CoA + L-carnitine  (mitochondria)
   Genes: CRAT or CPT2
   Evidence: PMID 14598172, 2351134, 6361812, 8132483
   KEGG R02396; MetaNetX MNXR96926

9. MAR02598, EC 2.3.1.7
   CoA + O-propanoylcarnitine <-> L-carnitine + propanoyl-CoA  (mitochondria)
   Genes: CRAT or CPT2
   Evidence: PMID 12133002, 4475632, 5810070
   MetaNetX MNXR96409

10. MAR02600
   L-carnitine [mitochondria] + malonyl-carnitin [cytosol] -> L-carnitine [cytosol] + malonyl-carnitin [mitochondria]
   Genes: SLC22A9 or SLC22A1 or SLC25A20 or SLC25A29 or SLC22A4
   Evidence: PMID 14598172, 18406340, 6361812, 8132483, 1735445, 1988962, 2351134, 2355017, 7892212

11. MAR02606
   L-carnitine [cytosol] + tridecanoylcarnitine [mitochondria] <-> L-carnitine [mitochondria] + tridecanoylcarnitine [cytosol]
   Genes: SLC22A9 or SLC22A1 or SLC25A20 or SLC25A29 or SLC22A4

12. MAR02601, EC 2.3.1.7
   CoA + malonyl-carnitin <-> L-carnitine + malonyl-CoA  (mitochondria)
   Genes: CRAT or CPT2
   Evidence: PMID 1735445, 1988962, 2355017, 6361812, 7892212
   KEGG R01923; MetaNetX MNXR105343, MNXR107232

13. MAR02604, EC 2.3.1.7
   CoA + dodecanoylcarnitine <-> lauroyl-CoA + L-carnitine  (mitochondria)
   Genes: CRAT or CPT2

14. MAR02607, EC 2.3.1.7
   CoA + tridecanoylcarnitine <-> L-carnitine + tridecanoyl-CoA  (mitochondria)
   Genes: CRAT or CPT2

15. MAR02609
   L-carnitine [cytosol] + tetradecanoylcarnitine [mitochondria] <-> L-carnitine [mitochondria] + tetradecanoylcarnitine [cytosol]
   Genes: SLC22A9 or SLC22A1 or SLC25A20 or SLC25A29 or SLC22A4

16. MAR02610, EC 2.3.1.7
   CoA + tetradecanoylcarnitine <-> L-carnitine + myristoyl-CoA  (mitochondria)
   Genes: CRAT or CPT2

17. MAR02613, EC 2.3.1.7
   (9E)-tetradecenoyl-CoA + L-carnitine <-> CoA + tetradecenoylcarnitine(5)  (mitochondria)
   Genes: CRAT or CPT2

18. MAR02612
   L-carnitine [cytosol] + tetradecenoylcarnitine(5) [mitochondria] -> L-carnitine [mitochondria] + tetradecenoylcarnitine(5) [cytosol]
   Genes: SLC22A9 or SLC22A1 or SLC25A20 or SLC25A29 or SLC22A4 Closed in the default model.

19. MAR02616
   L-carnitine [cytosol] + tetradecenoylcarnitine(7) [mitochondria] <-> L-carnitine [mitochondria] + tetradecenoylcarnitine(7) [cytosol]
   Genes: SLC22A9 or SLC22A1 or SLC25A20 or SLC25A29 or SLC22A4

20. MAR02618, EC 2.3.1.7
   (7Z)-tetradecenoyl-CoA + L-carnitine <-> CoA + tetradecenoylcarnitine(7)  (mitochondria)
   Genes: CRAT or CPT2

21. MAR02621
   L-carnitine [cytosol] + tetradecenoylcarnitine(9) [mitochondria] <-> L-carnitine [mitochondria] + tetradecenoylcarnitine(9) [cytosol]
   Genes: SLC22A9 or SLC22A1 or SLC25A20 or SLC25A29 or SLC22A4

22. MAR02622, EC 2.3.1.7
   5-tetradecenoyl-CoA + L-carnitine <-> CoA + tetradecenoylcarnitine(9)  (mitochondria)
   Genes: CRAT or CPT2

23. MAR02625, EC 2.3.1.7
   CoA + pentadecanoylcarnitine <-> L-carnitine + pentadecanoyl-CoA  (mitochondria)
   Genes: CRAT or CPT2

24. MAR02630, EC 2.3.1.7
   CoA + L-palmitoylcarnitine <-> L-carnitine + palmitoyl-CoA  (mitochondria)
   Genes: CRAT or CPT2
   Evidence: PMID 1735445, 1988962, 2355017, 6361812, 7892212, 7711730
   KEGG R01923; MetaNetX MNXR107232, MNXR96384

25. MAR02635, EC 2.3.1.7
   7-hexadecenoyl-CoA + L-carnitine <-> CoA + hexadecenoylcarnitine(9)  (mitochondria)
   Genes: CRAT or CPT2

26. MAR02634
   hexadecenoylcarnitine(9) [mitochondria] + L-carnitine [cytosol] -> hexadecenoylcarnitine(9) [cytosol] + L-carnitine [mitochondria]
   Genes: SLC22A9 or SLC22A1 or SLC25A20 or SLC25A29 or SLC22A4 Closed in the default model.

27. MAR02640, EC 2.3.1.7
   CoA + palmitoleoyl-carnitine <-> L-carnitine + palmitoleoyl-CoA  (mitochondria)
   Genes: CRAT or CPT2
   Evidence: PMID 1735445, 1988962, 2355017, 6361812, 7892212
   KEGG R01923; MetaNetX MNXR107232

28. MAR02646, EC 2.3.1.7
   CoA + heptadecanoylcarnitine <-> heptadecanoyl-CoA + L-carnitine  (mitochondria)
   Genes: CRAT or CPT2

29. MAR02649
   heptadecenoylcarnitine(7) [mitochondria] + L-carnitine [cytosol] <-> heptadecenoylcarnitine(7) [cytosol] + L-carnitine [mitochondria]
   Genes: SLC22A9 or SLC22A1 or SLC25A20 or SLC25A29 or SLC22A4

30. MAR02650, EC 2.3.1.7
   (10Z)-heptadecenoyl-CoA + L-carnitine <-> CoA + heptadecenoylcarnitine(7)  (mitochondria)
   Genes: CRAT or CPT2

31. MAR02652
   heptadecenoylcarnitine(8) [mitochondria] + L-carnitine [cytosol] <-> heptadecenoylcarnitine(8) [cytosol] + L-carnitine [mitochondria]
   Genes: SLC22A9 or SLC22A1 or SLC25A20 or SLC25A29 or SLC22A4

32. MAR02653, EC 2.3.1.7
   9-heptadecenoyl-CoA + L-carnitine <-> CoA + heptadecenoylcarnitine(8)  (mitochondria)
   Genes: CRAT or CPT2

33. MAR02656, EC 2.3.1.7
   CoA + stearoylcarnitine <-> L-carnitine + stearoyl-CoA  (mitochondria)
   Genes: CRAT or CPT2

34. MAR02659, EC 2.3.1.7
   (13Z)-octadecenoyl-CoA + L-carnitine <-> CoA + octadecenoylcarnitine(5)  (mitochondria)
   Genes: CRAT or CPT2

35. MAR02658
   L-carnitine [cytosol] + octadecenoylcarnitine(5) [mitochondria] -> L-carnitine [mitochondria] + octadecenoylcarnitine(5) [cytosol]
   Genes: SLC22A9 or SLC22A1 or SLC25A20 or SLC25A29 or SLC22A4 Closed in the default model.

36. MAR02661
   L-carnitine [cytosol] + octadecenoylcarnitine(7) [mitochondria] <-> L-carnitine [mitochondria] + octadecenoylcarnitine(7) [cytosol]
   Genes: SLC22A9 or SLC22A1 or SLC25A20 or SLC25A29 or SLC22A4

37. MAR02662, EC 2.3.1.7
   CoA + octadecenoylcarnitine(7) <-> cis-vaccenoyl-CoA + L-carnitine  (mitochondria)
   Genes: CRAT or CPT2

38. MAR02664
   L-carnitine [cytosol] + L-oleoylcarnitine [mitochondria] <-> L-carnitine [mitochondria] + L-oleoylcarnitine [cytosol]
   Genes: SLC22A9 or SLC22A1 or SLC25A20 or SLC25A29 or SLC22A4
   Evidence: PMID 14598172, 18406340, 6361812, 8132483, 1735445, 1988962, 2351134, 2355017, 7892212

39. MAR02665, EC 2.3.1.7
   CoA + L-oleoylcarnitine <-> L-carnitine + oleoyl-CoA  (mitochondria)
   Genes: CRAT or CPT2
   Evidence: PMID 1735445, 1988962, 2355017, 6361812, 7892212

40. MAR02667
   (9E)-octadecenoylcarnitine [cytosol] + L-carnitine [mitochondria] -> (9E)-octadecenoylcarnitine [mitochondria] + L-carnitine [cytosol]
   Genes: SLC22A9 or SLC22A1 or SLC25A20 or SLC25A29 or SLC22A4 Closed in the default model.

41. MAR02668, EC 2.3.1.7
   (9E)-octadecenoyl-CoA + L-carnitine <-> (9E)-octadecenoylcarnitine + CoA  (mitochondria)
   Genes: CRAT or CPT2

42. MAR02624
   L-carnitine [cytosol] + pentadecanoylcarnitine [mitochondria] -> L-carnitine [mitochondria] + pentadecanoylcarnitine [cytosol]
   Genes: SLC22A9 or SLC22A1 or SLC25A20 or SLC25A29 or SLC22A4 Closed in the default model.

43. MAR02670
   L-carnitine [cytosol] + octadecenoylcarnitine(11) [mitochondria] <-> L-carnitine [mitochondria] + octadecenoylcarnitine(11) [cytosol]
   Genes: SLC22A9 or SLC22A1 or SLC25A20 or SLC25A29 or SLC22A4

44. MAR02671, EC 2.3.1.7
   (7Z)-octadecenoyl-CoA + L-carnitine <-> CoA + octadecenoylcarnitine(11)  (mitochondria)
   Genes: CRAT or CPT2

45. MAR02673
   (6Z,9Z)-octadecadienoylcarnitine [cytosol] + L-carnitine [mitochondria] -> (6Z,9Z)-octadecadienoylcarnitine [mitochondria] + L-carnitine [cytosol]
   Genes: SLC22A9 or SLC22A1 or SLC25A20 or SLC25A29 or SLC22A4 Closed in the default model.

46. MAR02674, EC 2.3.1.7
   (6Z,9Z)-octadecadienoyl-CoA + L-carnitine <-> (6Z,9Z)-octadecadienoylcarnitine + CoA  (mitochondria)
   Genes: CRAT or CPT2

47. MAR02629
   L-carnitine [cytosol] + L-palmitoylcarnitine [mitochondria] -> L-carnitine [mitochondria] + L-palmitoylcarnitine [cytosol]
   Genes: SLC22A9 or SLC22A1 or SLC25A20 or SLC25A29 or SLC22A4
   Evidence: PMID 14598172, 18406340, 6361812, 8132483, 1735445, 1988962, 2351134, 2355017, 7892212, 9399886 Closed in the default model.

48. MAR02676
   L-carnitine [cytosol] + nonadecanoylcarnitine [mitochondria] <-> L-carnitine [mitochondria] + nonadecanoylcarnitine [cytosol]
   Genes: SLC22A9 or SLC22A1 or SLC25A20 or SLC25A29 or SLC22A4

49. MAR02677, EC 2.3.1.7
   CoA + nonadecanoylcarnitine <-> L-carnitine + nonadecanoyl-CoA  (mitochondria)
   Genes: CRAT or CPT2

50. MAR02680, EC 2.3.1.7
   CoA + eicosanoylcarnitine <-> eicosanoyl-CoA + L-carnitine  (mitochondria)
   Genes: CRAT or CPT2

51. MAR02682
   eicosenoylcarnitine(7) [mitochondria] + L-carnitine [cytosol] <-> eicosenoylcarnitine(7) [cytosol] + L-carnitine [mitochondria]
   Genes: SLC22A9 or SLC22A1 or SLC25A20 or SLC25A29 or SLC22A4

52. MAR02683, EC 2.3.1.7
   (13Z)-eicosenoyl-CoA + L-carnitine <-> CoA + eicosenoylcarnitine(7)  (mitochondria)
   Genes: CRAT or CPT2

53. MAR02685
   eicosenoylcarnitine(9) [mitochondria] + L-carnitine [cytosol] <-> eicosenoylcarnitine(9) [cytosol] + L-carnitine [mitochondria]
   Genes: SLC22A9 or SLC22A1 or SLC25A20 or SLC25A29 or SLC22A4

54. MAR02686, EC 2.3.1.7
   (11Z)-eicosenoyl-CoA + L-carnitine <-> CoA + eicosenoylcarnitine(9)  (mitochondria)
   Genes: CRAT or CPT2

55. MAR02688
   eicosenoylcarnitine(11) [mitochondria] + L-carnitine [cytosol] <-> eicosenoylcarnitine(11) [cytosol] + L-carnitine [mitochondria]
   Genes: SLC22A9 or SLC22A1 or SLC25A20 or SLC25A29 or SLC22A4

56. MAR02689, EC 2.3.1.7
   9-eicosenoyl-CoA + L-carnitine <-> CoA + eicosenoylcarnitine(11)  (mitochondria)
   Genes: CRAT or CPT2

57. MAR02691
   (8Z,11Z)-eicosadienoylcarnitine [cytosol] + L-carnitine [mitochondria] <-> (8Z,11Z)-eicosadienoylcarnitine [mitochondria] + L-carnitine [cytosol]
   Genes: SLC22A9 or SLC22A1 or SLC25A20 or SLC25A29 or SLC22A4

58. MAR02692, EC 2.3.1.7
   (8Z,11Z)-eicosadienoyl-CoA + L-carnitine <-> (8Z,11Z)-eicosadienoylcarnitine + CoA  (mitochondria)
   Genes: CRAT or CPT2

59. MAR02638
   L-carnitine [cytosol] + palmitoleoyl-carnitine [mitochondria] -> L-carnitine [mitochondria] + palmitoleoyl-carnitine [cytosol]
   Genes: SLC22A9 or SLC22A1 or SLC25A20 or SLC25A29 or SLC22A4
   Evidence: PMID 14598172, 18406340, 6361812, 8132483, 1735445, 1988962, 2351134, 2355017, 7892212 Closed in the default model.

60. MAR02695
   (5Z,8Z,11Z)-eicosatrienoylcarnitine [cytosol] + L-carnitine [mitochondria] <-> (5Z,8Z,11Z)-eicosatrienoylcarnitine [mitochondria] + L-carnitine [cytosol]
   Genes: SLC22A9 or SLC22A1 or SLC25A20 or SLC25A29 or SLC22A4

61. MAR02697, EC 2.3.1.7
   (5Z,8Z,11Z)-eicosatrienoyl-CoA + L-carnitine <-> (5Z,8Z,11Z)-eicosatrienoylcarnitine + CoA  (mitochondria)
   Genes: CRAT or CPT2

62. MAR02644
   heptadecanoylcarnitine [mitochondria] + L-carnitine [cytosol] -> heptadecanoylcarnitine [cytosol] + L-carnitine [mitochondria]
   Genes: SLC22A9 or SLC22A1 or SLC25A20 or SLC25A29 or SLC22A4 Closed in the default model.

63. MAR02700
   heneicosanoylcarnitine [mitochondria] + L-carnitine [cytosol] <-> heneicosanoylcarnitine [cytosol] + L-carnitine [mitochondria]
   Genes: SLC22A9 or SLC22A1 or SLC25A20 or SLC25A29 or SLC22A4

64. MAR02701, EC 2.3.1.7
   CoA + heneicosanoylcarnitine <-> heneicosanoyl-CoA + L-carnitine  (mitochondria)
   Genes: CRAT or CPT2

65. MAR02703
   docosanoylcarnitine [mitochondria] + L-carnitine [cytosol] <-> docosanoylcarnitine [cytosol] + L-carnitine [mitochondria]
   Genes: SLC22A9 or SLC22A1 or SLC25A20 or SLC25A29 or SLC22A4

66. MAR02704, EC 2.3.1.7
   CoA + docosanoylcarnitine <-> docosanoyl-CoA + L-carnitine  (mitochondria)
   Genes: CRAT or CPT2

67. MAR02706
   docosenoylcarnitine [mitochondria] + L-carnitine [cytosol] <-> docosenoylcarnitine [cytosol] + L-carnitine [mitochondria]
   Genes: SLC22A9 or SLC22A1 or SLC25A20 or SLC25A29 or SLC22A4

68. MAR02707, EC 2.3.1.7
   (13Z)-docosenoyl-CoA + L-carnitine <-> CoA + docosenoylcarnitine  (mitochondria)
   Genes: CRAT or CPT2

69. MAR02709
   docosenoylcarnitine(11) [mitochondria] + L-carnitine [cytosol] <-> docosenoylcarnitine(11) [cytosol] + L-carnitine [mitochondria]
   Genes: SLC22A9 or SLC22A1 or SLC25A20 or SLC25A29 or SLC22A4

70. MAR02710, EC 2.3.1.7
   (11Z)-docosenoyl-CoA + L-carnitine <-> CoA + docosenoylcarnitine(11)  (mitochondria)
   Genes: CRAT or CPT2

71. MAR02712
   L-carnitine [cytosol] + octadecatrienoylcarnitine [mitochondria] <-> L-carnitine [mitochondria] + octadecatrienoylcarnitine [cytosol]
   Genes: SLC22A9 or SLC22A1 or SLC25A20 or SLC25A29 or SLC22A4

72. MAR02713, EC 2.3.1.7
   CoA + octadecatrienoylcarnitine <-> L-carnitine + linolenoyl-CoA  (mitochondria)
   Genes: CRAT or CPT2

73. MAR02715
   (6Z,9Z,12Z,15Z)-octadecatetraenoylcarnitine [cytosol] + L-carnitine [mitochondria] -> (6Z,9Z,12Z,15Z)-octadecatetraenoylcarnitine [mitochondria] + L-carnitine [cytosol]
   Genes: SLC22A9 or SLC22A1 or SLC25A20 or SLC25A29 or SLC22A4 Closed in the default model.

74. MAR02716, EC 2.3.1.7
   (6Z,9Z,12Z,15Z)-octadecatetraenoyl-CoA + L-carnitine <-> (6Z,9Z,12Z,15Z)-octadecatetraenoylcarnitine + CoA  (mitochondria)
   Genes: CRAT or CPT2

75. MAR02655
   L-carnitine [cytosol] + stearoylcarnitine [mitochondria] -> L-carnitine [mitochondria] + stearoylcarnitine [cytosol]
   Genes: SLC22A9 or SLC22A1 or SLC25A20 or SLC25A29 or SLC22A4 Closed in the default model.

76. MAR02718
   (8Z,11Z,14Z,17Z)-eicosatetraenoylcarnitine [cytosol] + L-carnitine [mitochondria] -> (8Z,11Z,14Z,17Z)-eicosatetraenoylcarnitine [mitochondria] + L-carnitine [cytosol]
   Genes: SLC22A9 or SLC22A1 or SLC25A20 or SLC25A29 or SLC22A4 Closed in the default model.

77. MAR02719, EC 2.3.1.7
   (8Z,11Z,14Z,17Z)-eicosatetraenoyl-CoA + L-carnitine <-> (8Z,11Z,14Z,17Z)-eicosatetraenoylcarnitine + CoA  (mitochondria)
   Genes: CRAT or CPT2

78. MAR02679
   eicosanoylcarnitine [mitochondria] + L-carnitine [cytosol] -> eicosanoylcarnitine [cytosol] + L-carnitine [mitochondria]
   Genes: SLC22A9 or SLC22A1 or SLC25A20 or SLC25A29 or SLC22A4 Closed in the default model.

79. MAR02722
   (5Z,8Z,11Z,14Z,17Z)-eicosapentaenoylcarnitine [cytosol] + L-carnitine [mitochondria] -> (5Z,8Z,11Z,14Z,17Z)-eicosapentaenoylcarnitine [mitochondria] + L-carnitine [cytosol]
   Genes: SLC22A9 or SLC22A1 or SLC25A20 or SLC25A29 or SLC22A4 Closed in the default model.

80. MAR02724, EC 2.3.1.7
   (5Z,8Z,11Z,14Z,17Z)-eicosapentaenoyl-CoA + L-carnitine <-> (5Z,8Z,11Z,14Z,17Z)-eicosapentaenoylcarnitine + CoA  (mitochondria)
   Genes: CRAT or CPT2

81. MAR02731
   docosahexaenoylcarnitine [mitochondria] + L-carnitine [cytosol] <-> docosahexaenoylcarnitine [cytosol] + L-carnitine [mitochondria]
   Genes: SLC22A9 or SLC22A1 or SLC25A20 or SLC25A29 or SLC22A4

82. MAR02727
   (7Z,10Z,13Z,16Z,19Z)-docosapentaenoylcarnitine [cytosol] + L-carnitine [mitochondria] -> (7Z,10Z,13Z,16Z,19Z)-docosapentaenoylcarnitine [mitochondria] + L-carnitine [cytosol]
   Genes: SLC22A9 or SLC22A1 or SLC25A20 or SLC25A29 or SLC22A4 Closed in the default model.

83. MAR02729, EC 2.3.1.7
   (7Z,10Z,13Z,16Z,19Z)-docosapentaenoyl-CoA + L-carnitine <-> (7Z,10Z,13Z,16Z,19Z)-docosapentaenoylcarnitine + CoA  (mitochondria)
   Genes: CRAT or CPT2

84. MAR02734
   (11Z,14Z,17Z)-eicosatrienoylcarnitine [cytosol] + L-carnitine [mitochondria] <-> (11Z,14Z,17Z)-eicosatrienoylcarnitine [mitochondria] + L-carnitine [cytosol]
   Genes: SLC22A9 or SLC22A1 or SLC25A20 or SLC25A29 or SLC22A4

85. MAR02735, EC 2.3.1.7
   (11Z,14Z,17Z)-eicosatrienoyl-CoA + L-carnitine <-> (11Z,14Z,17Z)-eicosatrienoylcarnitine + CoA  (mitochondria)
   Genes: CRAT or CPT2

86. MAR02737
   13,16,19-docosatrienoylcarnitine [cytosol] + L-carnitine [mitochondria] <-> 13,16,19-docosatrienoylcarnitine [mitochondria] + L-carnitine [cytosol]
   Genes: SLC22A9 or SLC22A1 or SLC25A20 or SLC25A29 or SLC22A4

87. MAR02738, EC 2.3.1.7
   13,16,19-docosatrienoyl-CoA + L-carnitine <-> 13,16,19-docosatrienoylcarnitine + CoA  (mitochondria)
   Genes: CRAT or CPT2

88. MAR02740
   10,13,16,19-docosatetraenoylcarnitine [cytosol] + L-carnitine [mitochondria] <-> 10,13,16,19-docosatetraenoylcarnitine [mitochondria] + L-carnitine [cytosol]
   Genes: SLC22A9 or SLC22A1 or SLC25A20 or SLC25A29 or SLC22A4

89. MAR02741, EC 2.3.1.7
   10,13,16,19-docosatetraenoyl-CoA + L-carnitine <-> 10,13,16,19-docosatetraenoylcarnitine + CoA  (mitochondria)
   Genes: CRAT or CPT2

90. MAR02744
   L-carnitine [cytosol] + linoleic-carnitine [mitochondria] -> L-carnitine [mitochondria] + linoleic-carnitine [cytosol]
   Genes: SLC22A9 or SLC22A1 or SLC25A20 or SLC25A29 or SLC22A4 Closed in the default model.

91. MAR02732, EC 2.3.1.7
   (4Z,7Z,10Z,13Z,16Z,19Z)-docosahexaenoyl-CoA + L-carnitine <-> CoA + docosahexaenoylcarnitine  (mitochondria)
   Genes: CRAT or CPT2

92. MAR02750, EC 2.3.1.7
   CoA + gamma-linolenoylcarnitine <-> gamma-linolenoyl-CoA + L-carnitine  (mitochondria)
   Genes: CRAT or CPT2

93. MAR02754, EC 2.3.1.7
   CoA + eicosatrienoylcarnitine <-> dihomo-gamma-linolenoyl-CoA + L-carnitine  (mitochondria)
   Genes: CRAT or CPT2

94. MAR02758, EC 2.3.1.7
   arachidonyl-carnitine + CoA <-> arachidonyl-CoA + L-carnitine  (mitochondria)
   Genes: CRAT or CPT2
   KEGG R01923

95. MAR02761, EC 2.3.1.7
   (7Z,10Z,13Z,16Z)-docosatetraenoyl-CoA + L-carnitine <-> CoA + ocosatetraenoylcarnitine  (mitochondria)
   Genes: CRAT or CPT2

96. MAR02760
   L-carnitine [cytosol] + ocosatetraenoylcarnitine [mitochondria] -> L-carnitine [mitochondria] + ocosatetraenoylcarnitine [cytosol]
   Genes: SLC22A9 or SLC22A1 or SLC25A20 or SLC25A29 or SLC22A4 Closed in the default model.

97. MAR02764
   (4Z,7Z,10Z,13Z,16Z)-docosapentaenoylcarnitine [cytosol] + L-carnitine [mitochondria] -> (4Z,7Z,10Z,13Z,16Z)-docosapentaenoylcarnitine [mitochondria] + L-carnitine [cytosol]
   Genes: SLC22A9 or SLC22A1 or SLC25A20 or SLC25A29 or SLC22A4 Closed in the default model.

98. MAR02766, EC 2.3.1.7
   (4Z,7Z,10Z,13Z,16Z)-docosapentaenoyl-CoA + L-carnitine <-> (4Z,7Z,10Z,13Z,16Z)-docosapentaenoylcarnitine + CoA  (mitochondria)
   Genes: CRAT or CPT2

99. MAR02748
   gamma-linolenoylcarnitine [mitochondria] + L-carnitine [cytosol] -> gamma-linolenoylcarnitine [cytosol] + L-carnitine [mitochondria]
   Genes: SLC22A9 or SLC22A1 or SLC25A20 or SLC25A29 or SLC22A4 Closed in the default model.

100. MAR02769
   eicosadienoylcarnitine [mitochondria] + L-carnitine [cytosol] <-> eicosadienoylcarnitine [cytosol] + L-carnitine [mitochondria]
   Genes: SLC22A9 or SLC22A1 or SLC25A20 or SLC25A29 or SLC22A4

101. MAR02770, EC 2.3.1.7
   (11Z,14Z)-eicosadienoyl-CoA + L-carnitine <-> CoA + eicosadienoylcarnitine  (mitochondria)
   Genes: CRAT or CPT2

102. MAR02772
   (13Z,16Z)-docosadienoylcarnitine [cytosol] + L-carnitine [mitochondria] <-> (13Z,16Z)-docosadienoylcarnitine [mitochondria] + L-carnitine [cytosol]
   Genes: SLC22A9 or SLC22A1 or SLC25A20 or SLC25A29 or SLC22A4

103. MAR02773, EC 2.3.1.7
   (13Z,16Z)-docosadienoyl-CoA + L-carnitine <-> (13Z,16Z)-docosadienoylcarnitine + CoA + H+  (mitochondria)
   Genes: CRAT or CPT2

104. MAR02753
   eicosatrienoylcarnitine [mitochondria] + L-carnitine [cytosol] -> eicosatrienoylcarnitine [cytosol] + L-carnitine [mitochondria]
   Genes: SLC22A9 or SLC22A1 or SLC25A20 or SLC25A29 or SLC22A4 Closed in the default model.

105. MAR02775
   10,13,16-docosatrienoylcarnitine [cytosol] + L-carnitine [mitochondria] <-> 10,13,16-docosatrienoylcarnitine [mitochondria] + L-carnitine [cytosol]
   Genes: SLC22A9 or SLC22A1 or SLC25A20 or SLC25A29 or SLC22A4

106. MAR02776, EC 2.3.1.7
   10,13,16-docosatrienoyl-CoA + L-carnitine <-> 10,13,16-docosatrienoylcarnitine + CoA  (mitochondria)
   Genes: CRAT or CPT2

107. MAR02757
   arachidonyl-carnitine [mitochondria] + L-carnitine [cytosol] -> arachidonyl-carnitine [cytosol] + L-carnitine [mitochondria]
   Genes: SLC22A9 or SLC22A1 or SLC25A20 or SLC25A29 or SLC22A4 Closed in the default model.

108. MAR03519
   4(R),8-dimethyl-nonanoyl-CoA + L-carnitine <-> 4,8-dimethylnonanoylcarnitine + CoA  (mitochondria)
   MetaNetX MNXR96377

109. MAR03520
   4,8-dimethylnonanoylcarnitine [cytosol] + L-carnitine [mitochondria] <-> 4,8-dimethylnonanoylcarnitine [mitochondria] + L-carnitine [cytosol]
   MetaNetX MNXR97625

110. MAR08417
   2(S),6-dimethyl-heptanoyl-CoA + L-carnitine <-> 2,6-dimethylheptanoyl-carnitine + CoA  (mitochondria)
   MetaNetX MNXR97521

111. MAR08418
   2,6-dimethylheptanoyl-carnitine [cytosol] + L-carnitine [mitochondria] -> 2,6-dimethylheptanoyl-carnitine [mitochondria] + L-carnitine [cytosol]
   MetaNetX MNXR96377 Closed in the default model.

112. MAR02745, EC 2.3.1.7
   CoA + linoleic-carnitine -> L-carnitine + linoleoyl-CoA  (mitochondria)
   Genes: CRAT or CPT2

Subsystem: Carnitine shuttle (mitochondrial)